A KEGG organism pathway
Organism: Pseudomonas abietaniphila (Prokaryotes > Bacteria > other Gammaproteobacteria > Pseudomonas)
Derived from the reference map by orthology, which does not show that the pathway is active here.
Only part of this genome's gene assignments is listed here.

## Reaction sequence 1 (genes listed for only part of it)
(1) Palmitoyl-CoA => trans-Hexadec-2-enoyl-CoA. Reaction R01279.
(2) trans-Hexadec-2-enoyl-CoA <=> (S)-3-Hydroxyhexadecanoyl-CoA. (S)-3-Hydroxyhexadecanoyl-CoA <=> trans-Hexadec-2-enoyl-CoA + H2O (R04738, EC 4.2.1.17). Catalysed by 3-hydroxyacyl-CoA dehydrogenase / enoyl-CoA hydratase / 3-hydroxybutyryl-CoA epimerase / enoyl-CoA isomerase: fadB (ABDX87_02270).
(3) (S)-3-Hydroxyhexadecanoyl-CoA <=> 3-Oxopalmitoyl-CoA. (S)-3-Hydroxyhexadecanoyl-CoA + NAD+ <=> 3-Oxopalmitoyl-CoA + NADH + H+ (R04737, EC 1.1.1.35). Catalysed by 3-hydroxyacyl-CoA dehydrogenase / enoyl-CoA hydratase / 3-hydroxybutyryl-CoA epimerase / enoyl-CoA isomerase: fadB.
(4) 3-Oxopalmitoyl-CoA <=> Tetradecanoyl-CoA + Acetyl-CoA. Tetradecanoyl-CoA + Acetyl-CoA <=> CoA + 3-Oxopalmitoyl-CoA (R03991, EC 2.3.1.16). Catalysed by acetyl-CoA acyltransferase: fadA (ABDX87_02265).
(5) Tetradecanoyl-CoA => trans-Tetradec-2-enoyl-CoA. Reaction R03990.
(6) trans-Tetradec-2-enoyl-CoA <=> (S)-3-Hydroxytetradecanoyl-CoA. (S)-3-Hydroxytetradecanoyl-CoA <=> trans-Tetradec-2-enoyl-CoA + H2O (R04740, EC 4.2.1.17). Catalysed by 3-hydroxyacyl-CoA dehydrogenase / enoyl-CoA hydratase / 3-hydroxybutyryl-CoA epimerase / enoyl-CoA isomerase: fadB.
(7) (S)-3-Hydroxytetradecanoyl-CoA <=> 3-Oxotetradecanoyl-CoA. (S)-3-Hydroxytetradecanoyl-CoA + NAD+ <=> 3-Oxotetradecanoyl-CoA + NADH (R04739, EC 1.1.1.35). Catalysed by 3-hydroxyacyl-CoA dehydrogenase / enoyl-CoA hydratase / 3-hydroxybutyryl-CoA epimerase / enoyl-CoA isomerase: fadB.
(8) 3-Oxotetradecanoyl-CoA <=> Lauroyl-CoA + Acetyl-CoA. Lauroyl-CoA + Acetyl-CoA <=> CoA + 3-Oxotetradecanoyl-CoA (R03858, EC 2.3.1.16). Catalysed by acetyl-CoA acyltransferase: fadA.
(9) Lauroyl-CoA => 2-trans-Dodecenoyl-CoA. Reaction R03857.
(10) 2-trans-Dodecenoyl-CoA <=> (S)-3-Hydroxydodecanoyl-CoA. (S)-3-Hydroxydodecanoyl-CoA <=> 2-trans-Dodecenoyl-CoA + H2O (R04170, EC 4.2.1.17). Catalysed by 3-hydroxyacyl-CoA dehydrogenase / enoyl-CoA hydratase / 3-hydroxybutyryl-CoA epimerase / enoyl-CoA isomerase: fadB.
(11) (S)-3-Hydroxydodecanoyl-CoA <=> 3-Oxododecanoyl-CoA. (S)-3-Hydroxydodecanoyl-CoA + NAD+ <=> 3-Oxododecanoyl-CoA + NADH + H+ (R04741, EC 1.1.1.35). Catalysed by 3-hydroxyacyl-CoA dehydrogenase / enoyl-CoA hydratase / 3-hydroxybutyryl-CoA epimerase / enoyl-CoA isomerase: fadB.
(12) 3-Oxododecanoyl-CoA <=> Decanoyl-CoA + Acetyl-CoA. Decanoyl-CoA + Acetyl-CoA <=> CoA + 3-Oxododecanoyl-CoA (R04742, EC 2.3.1.16). Catalysed by acetyl-CoA acyltransferase: fadA.
(13) Decanoyl-CoA => trans-Dec-2-enoyl-CoA. Reaction R04754.
(14) trans-Dec-2-enoyl-CoA <=> (S)-Hydroxydecanoyl-CoA. (S)-Hydroxydecanoyl-CoA <=> trans-Dec-2-enoyl-CoA + H2O (R04744, EC 4.2.1.17). Catalysed by 3-hydroxyacyl-CoA dehydrogenase / enoyl-CoA hydratase / 3-hydroxybutyryl-CoA epimerase / enoyl-CoA isomerase: fadB.
(15) (S)-Hydroxydecanoyl-CoA <=> 3-Oxodecanoyl-CoA. Reaction R04743.
(16) 3-Oxodecanoyl-CoA <=> Octanoyl-CoA + Acetyl-CoA. Octanoyl-CoA + Acetyl-CoA <=> CoA + 3-Oxodecanoyl-CoA (R03778, EC 2.3.1.16). Catalysed by acetyl-CoA acyltransferase: fadA.
(17) Octanoyl-CoA => trans-Oct-2-enoyl-CoA. Reaction R03777.
(18) trans-Oct-2-enoyl-CoA <=> (S)-3-Hydroxyoctanoyl-CoA. (S)-3-Hydroxyoctanoyl-CoA <=> trans-Oct-2-enoyl-CoA + H2O (R04746, EC 4.2.1.17). Catalysed by 3-hydroxyacyl-CoA dehydrogenase / enoyl-CoA hydratase / 3-hydroxybutyryl-CoA epimerase / enoyl-CoA isomerase: fadB.
(19) (S)-3-Hydroxyoctanoyl-CoA <=> 3-Oxooctanoyl-CoA. (S)-3-Hydroxyoctanoyl-CoA + NAD+ <=> 3-Oxooctanoyl-CoA + NADH + H+ (R04745, EC 1.1.1.35). Catalysed by 3-hydroxyacyl-CoA dehydrogenase / enoyl-CoA hydratase / 3-hydroxybutyryl-CoA epimerase / enoyl-CoA isomerase: fadB.
(20) 3-Oxooctanoyl-CoA <=> Hexanoyl-CoA + Acetyl-CoA. Hexanoyl-CoA + Acetyl-CoA <=> CoA + 3-Oxooctanoyl-CoA (R04747, EC 2.3.1.16). Catalysed by acetyl-CoA acyltransferase: fadA.
(21) Hexanoyl-CoA => trans-Hex-2-enoyl-CoA. Reaction R04751.
(22) trans-Hex-2-enoyl-CoA <=> (S)-Hydroxyhexanoyl-CoA. (S)-Hydroxyhexanoyl-CoA <=> trans-Hex-2-enoyl-CoA + H2O (R04749, EC 4.2.1.17). Catalysed by 3-hydroxyacyl-CoA dehydrogenase / enoyl-CoA hydratase / 3-hydroxybutyryl-CoA epimerase / enoyl-CoA isomerase: fadB.
(23) (S)-Hydroxyhexanoyl-CoA <=> 3-Oxohexanoyl-CoA. (S)-Hydroxyhexanoyl-CoA + NAD+ <=> 3-Oxohexanoyl-CoA + NADH + H+ (R04748, EC 1.1.1.35). Catalysed by 3-hydroxyacyl-CoA dehydrogenase / enoyl-CoA hydratase / 3-hydroxybutyryl-CoA epimerase / enoyl-CoA isomerase: fadB.
(24) 3-Oxohexanoyl-CoA <=> Butanoyl-CoA + Acetyl-CoA. Acetyl-CoA + Butanoyl-CoA <=> CoA + 3-Oxohexanoyl-CoA (R01177, EC 2.3.1.16). Catalysed by acetyl-CoA acyltransferase: fadA.
(25) Butanoyl-CoA <=> Crotonoyl-CoA. Reaction R01175.
(26) Crotonoyl-CoA <=> (S)-3-Hydroxybutanoyl-CoA. (S)-3-Hydroxybutanoyl-CoA <=> Crotonoyl-CoA + H2O (R03026, EC 4.2.1.17). Catalysed by 3-hydroxyacyl-CoA dehydrogenase / enoyl-CoA hydratase / 3-hydroxybutyryl-CoA epimerase / enoyl-CoA isomerase: fadB.
(27) (S)-3-Hydroxybutanoyl-CoA <=> Acetoacetyl-CoA. (S)-3-Hydroxybutanoyl-CoA + NAD+ <=> Acetoacetyl-CoA + NADH + H+ (R01975, EC 1.1.1.35). Catalysed by 3-hydroxyacyl-CoA dehydrogenase / enoyl-CoA hydratase / 3-hydroxybutyryl-CoA epimerase / enoyl-CoA isomerase: fadB.
(28) Acetoacetyl-CoA <=> Acetyl-CoA. 2 Acetyl-CoA <=> CoA + Acetoacetyl-CoA (R00238, EC 2.3.1.16). Catalysed by acetyl-CoA acyltransferase: fadA.

## Further reactions
  Acetyl-[acyl-carrier protein] + Malonyl-[acyl-carrier protein] => Acetoacetyl-[acp]. Acetyl-[acyl-carrier protein] + Malonyl-[acyl-carrier protein] <=> Acetoacetyl-[acp] + CO2 + Acyl-carrier protein (R04355, EC 2.3.1.179, 2.3.1.41). Catalysed by 3-oxoacyl-[acyl-carrier-protein] synthase I: fabB (ABDX87_24480); 3-oxoacyl-[acyl-carrier-protein] synthase II: fabF (ABDX87_05700), fabF (ABDX87_06240).
  (3R)-3-Hydroxybutanoyl-[acyl-carrier protein] => But-2-enoyl-[acyl-carrier protein]. (3R)-3-Hydroxybutanoyl-[acyl-carrier protein] <=> But-2-enoyl-[acyl-carrier protein] + H2O (R04428, EC 4.2.1.59). Catalysed by 3-hydroxyacyl-[acyl-carrier protein] dehydratase / trans-2-decenoyl-[acyl-carrier protein] isomerase: fabA (ABDX87_24485).
  But-2-enoyl-[acyl-carrier protein] => Butyryl-[acp]. Butyryl-[acp] + NAD+ <=> But-2-enoyl-[acyl-carrier protein] + NADH + H+ (R04429, EC 1.3.1.9). Catalysed by enoyl-[acyl-carrier protein] reductase I: fabI (ABDX87_21725).
  But-2-enoyl-[acyl-carrier protein] => Butyryl-[acp]. Butyryl-[acp] + NADP+ <=> But-2-enoyl-[acyl-carrier protein] + NADPH + H+ (R04430, EC 1.3.1.10). Catalysed by enoyl-[acyl-carrier protein] reductase I: fabI.
  Butyryl-[acp] + Malonyl-[acyl-carrier protein] => 3-Oxohexanoyl-[acp]. Butyryl-[acp] + Malonyl-[acyl-carrier protein] <=> 3-Oxohexanoyl-[acp] + CO2 + Acyl-carrier protein (R04952, EC 2.3.1.179, 2.3.1.41). Catalysed by 3-oxoacyl-[acyl-carrier-protein] synthase I: fabB; 3-oxoacyl-[acyl-carrier-protein] synthase II: fabF.
  (3R)-3-Hydroxyhexanoyl-[acyl-carrier protein] => trans-Hex-2-enoyl-[acp]. (3R)-3-Hydroxyhexanoyl-[acyl-carrier protein] <=> trans-Hex-2-enoyl-[acp] + H2O (R04954, EC 4.2.1.59). Catalysed by 3-hydroxyacyl-[acyl-carrier protein] dehydratase / trans-2-decenoyl-[acyl-carrier protein] isomerase: fabA.
  trans-Hex-2-enoyl-[acp] => Hexanoyl-[acp]. Hexanoyl-[acp] + NAD+ <=> trans-Hex-2-enoyl-[acp] + NADH + H+ (R04955, EC 1.3.1.9). Catalysed by enoyl-[acyl-carrier protein] reductase I: fabI.
  trans-Hex-2-enoyl-[acp] => Hexanoyl-[acp]. Hexanoyl-[acp] + NADP+ <=> trans-Hex-2-enoyl-[acp] + NADPH + H+ (R04956, EC 1.3.1.10). Catalysed by enoyl-[acyl-carrier protein] reductase I: fabI.
  Hexanoyl-[acp] + Malonyl-[acyl-carrier protein] => 3-Oxooctanoyl-[acp]. Hexanoyl-[acp] + Malonyl-[acyl-carrier protein] <=> 3-Oxooctanoyl-[acp] + CO2 + Acyl-carrier protein (R04957, EC 2.3.1.179, 2.3.1.41). Catalysed by 3-oxoacyl-[acyl-carrier-protein] synthase I: fabB; 3-oxoacyl-[acyl-carrier-protein] synthase II: fabF.
  (3R)-3-Hydroxyoctanoyl-[acyl-carrier protein] => trans-Oct-2-enoyl-[acp]. (3R)-3-Hydroxyoctanoyl-[acyl-carrier protein] <=> trans-Oct-2-enoyl-[acp] + H2O (R04537, EC 4.2.1.59). Catalysed by 3-hydroxyacyl-[acyl-carrier protein] dehydratase / trans-2-decenoyl-[acyl-carrier protein] isomerase: fabA.
  trans-Oct-2-enoyl-[acp] => Octanoyl-[acp]. Octanoyl-[acp] + NAD+ <=> trans-Oct-2-enoyl-[acp] + NADH + H+ (R04958, EC 1.3.1.9). Catalysed by enoyl-[acyl-carrier protein] reductase I: fabI.
  trans-Oct-2-enoyl-[acp] => Octanoyl-[acp]. Octanoyl-[acp] + NADP+ <=> trans-Oct-2-enoyl-[acp] + NADPH + H+ (R04959, EC 1.3.1.10). Catalysed by enoyl-[acyl-carrier protein] reductase I: fabI.
  Octanoyl-[acp] + Malonyl-[acyl-carrier protein] => 3-Oxodecanoyl-[acp]. Octanoyl-[acp] + Malonyl-[acyl-carrier protein] <=> 3-Oxodecanoyl-[acp] + CO2 + Acyl-carrier protein (R04960, EC 2.3.1.179, 2.3.1.41). Catalysed by 3-oxoacyl-[acyl-carrier-protein] synthase I: fabB; 3-oxoacyl-[acyl-carrier-protein] synthase II: fabF.
  (3R)-3-Hydroxydecanoyl-[acyl-carrier protein] => trans-Dec-2-enoyl-[acp]. (3R)-3-Hydroxydecanoyl-[acyl-carrier protein] <=> trans-Dec-2-enoyl-[acp] + H2O (R04535, EC 4.2.1.59). Catalysed by 3-hydroxyacyl-[acyl-carrier protein] dehydratase / trans-2-decenoyl-[acyl-carrier protein] isomerase: fabA.
  trans-Dec-2-enoyl-[acp] => Decanoyl-[acp]. Decanoyl-[acp] + NAD+ <=> trans-Dec-2-enoyl-[acp] + NADH + H+ (R04961, EC 1.3.1.9). Catalysed by enoyl-[acyl-carrier protein] reductase I: fabI.
  trans-Dec-2-enoyl-[acp] => Decanoyl-[acp]. Decanoyl-[acp] + NADP+ <=> trans-Dec-2-enoyl-[acp] + NADPH + H+ (R04962, EC 1.3.1.10). Catalysed by enoyl-[acyl-carrier protein] reductase I: fabI.
  Decanoyl-[acp] + Malonyl-[acyl-carrier protein] => 3-Oxododecanoyl-[acp]. Decanoyl-[acp] + Malonyl-[acyl-carrier protein] <=> 3-Oxododecanoyl-[acp] + CO2 + Acyl-carrier protein (R04963, EC 2.3.1.179, 2.3.1.41). Catalysed by 3-oxoacyl-[acyl-carrier-protein] synthase I: fabB; 3-oxoacyl-[acyl-carrier-protein] synthase II: fabF.
  (3R)-3-Hydroxydodecanoyl-[acyl-carrier protein] => trans-Dodec-2-enoyl-[acp]. (3R)-3-Hydroxydodecanoyl-[acyl-carrier protein] <=> trans-Dodec-2-enoyl-[acp] + H2O (R04965, EC 4.2.1.59). Catalysed by 3-hydroxyacyl-[acyl-carrier protein] dehydratase / trans-2-decenoyl-[acyl-carrier protein] isomerase: fabA.
  trans-Dodec-2-enoyl-[acp] => Dodecanoyl-[acyl-carrier protein]. Dodecanoyl-[acyl-carrier protein] + NAD+ <=> trans-Dodec-2-enoyl-[acp] + NADH + H+ (R04724, EC 1.3.1.9). Catalysed by enoyl-[acyl-carrier protein] reductase I: fabI.
  trans-Dodec-2-enoyl-[acp] => Dodecanoyl-[acyl-carrier protein]. Dodecanoyl-[acyl-carrier protein] + NADP+ <=> trans-Dodec-2-enoyl-[acp] + NADPH + H+ (R04725, EC 1.3.1.10). Catalysed by enoyl-[acyl-carrier protein] reductase I: fabI.
  Dodecanoyl-[acyl-carrier protein] + Malonyl-[acyl-carrier protein] => 3-Oxotetradecanoyl-[acp]. Dodecanoyl-[acyl-carrier protein] + Malonyl-[acyl-carrier protein] <=> 3-Oxotetradecanoyl-[acp] + CO2 + Acyl-carrier protein (R04726, EC 2.3.1.179, 2.3.1.41). Catalysed by 3-oxoacyl-[acyl-carrier-protein] synthase I: fabB; 3-oxoacyl-[acyl-carrier-protein] synthase II: fabF.
  (3R)-3-Hydroxytetradecanoyl-[acyl-carrier protein] => trans-Tetradec-2-enoyl-[acp]. (3R)-3-Hydroxytetradecanoyl-[acyl-carrier protein] <=> trans-Tetradec-2-enoyl-[acp] + H2O (R04568, EC 4.2.1.59). Catalysed by 3-hydroxyacyl-[acyl-carrier protein] dehydratase / trans-2-decenoyl-[acyl-carrier protein] isomerase: fabA.
  trans-Tetradec-2-enoyl-[acp] => Tetradecanoyl-[acp]. Tetradecanoyl-[acp] + NAD+ <=> trans-Tetradec-2-enoyl-[acp] + NADH + H+ (R04966, EC 1.3.1.9). Catalysed by enoyl-[acyl-carrier protein] reductase I: fabI.
  trans-Tetradec-2-enoyl-[acp] => Tetradecanoyl-[acp]. Tetradecanoyl-[acp] + NADP+ <=> trans-Tetradec-2-enoyl-[acp] + NADPH + H+ (R04967, EC 1.3.1.10). Catalysed by enoyl-[acyl-carrier protein] reductase I: fabI.
  Tetradecanoyl-[acp] + Malonyl-[acyl-carrier protein] => 3-Oxohexadecanoyl-[acp]. Tetradecanoyl-[acp] + Malonyl-[acyl-carrier protein] <=> 3-Oxohexadecanoyl-[acp] + CO2 + Acyl-carrier protein (R04968, EC 2.3.1.179, 2.3.1.41). Catalysed by 3-oxoacyl-[acyl-carrier-protein] synthase I: fabB; 3-oxoacyl-[acyl-carrier-protein] synthase II: fabF.
  (3R)-3-Hydroxypalmitoyl-[acyl-carrier protein] => trans-Hexadec-2-enoyl-[acp]. (3R)-3-Hydroxypalmitoyl-[acyl-carrier protein] <=> trans-Hexadec-2-enoyl-[acp] + H2O (R04544, EC 4.2.1.59). Catalysed by 3-hydroxyacyl-[acyl-carrier protein] dehydratase / trans-2-decenoyl-[acyl-carrier protein] isomerase: fabA.
  trans-Hexadec-2-enoyl-[acp] => Hexadecanoyl-[acp]. Hexadecanoyl-[acp] + NAD+ <=> trans-Hexadec-2-enoyl-[acp] + NADH + H+ (R04969, EC 1.3.1.9). Catalysed by enoyl-[acyl-carrier protein] reductase I: fabI.
  trans-Hexadec-2-enoyl-[acp] => Hexadecanoyl-[acp]. Hexadecanoyl-[acp] + NADP+ <=> trans-Hexadec-2-enoyl-[acp] + NADPH + H+ (R04970, EC 1.3.1.10). Catalysed by enoyl-[acyl-carrier protein] reductase I: fabI.
  Acetyl-CoA => Malonyl-CoA. ATP + Acetyl-CoA + HCO3- <=> ADP + Orthophosphate + Malonyl-CoA (R00742, EC 6.4.1.2). Catalysed by acetyl-CoA carboxylase, biotin carboxylase subunit: accC (ABDX87_16995); acetyl-CoA carboxylase carboxyl transferase subunit beta: accD (ABDX87_05620).
  Hexadecanoic acid => Palmitoyl-CoA. ATP + Hexadecanoic acid + CoA <=> AMP + Palmitoyl-CoA + Diphosphate (R01280, EC 6.2.1.3). Catalysed by long-chain-fatty-acid---CoA ligase: fadD1 (ABDX87_07190), fadD2 (ABDX87_07195).
  Hexadecanoyl-[acp] => 3-Oxostearoyl-[acp]. Hexadecanoyl-[acp] + Malonyl-[acyl-carrier protein] <=> 3-Oxostearoyl-[acp] + Acyl-carrier protein + CO2 (R07762, EC 2.3.1.179, 2.3.1.41). Catalysed by 3-oxoacyl-[acyl-carrier-protein] synthase I: fabB; 3-oxoacyl-[acyl-carrier-protein] synthase II: fabF.
  (2E)-Octadecenoyl-[acp] => Octadecanoyl-[acyl-carrier protein]. (2E)-Octadecenoyl-[acp] + NADH + H+ <=> Octadecanoyl-[acyl-carrier protein] + NAD+ (R07765, EC 1.3.1.9). Catalysed by enoyl-[acyl-carrier protein] reductase I: fabI.
  Links Stearoyl-CoA and Oleoyl-CoA. Stearoyl-CoA + 2 Ferrocytochrome b5 + Oxygen + 2 H+ <=> Oleoyl-CoA + 2 Ferricytochrome b5 + 2 H2O (R02222, EC 1.14.19.1). Catalysed by stearoyl-CoA desaturase (Delta-9 desaturase): desA (ABDX87_12935).

The pathway described above: Fatty acid metabolism - Pseudomonas abietaniphila
KEGG pathway pabn01212
Class: Pathway map

## Modules complete in this genome
  beta-Oxidation, acyl-CoA synthesis (M00086)
  beta-Oxidation (M00087)
